# Selenocompound metabolism - Marivivens sp. LCG002
KEGG pathway malc00450
Organism: Marivivens sp. LCG002 (Prokaryotes > Bacteria > Alphaproteobacteria > Marivivens)
Projected from a reference pathway through KEGG orthologs, so not all of it need apply to this organism.
Class: Metabolism > Metabolism of other amino acids

Reactions:
  L-Selenocysteine => L-Alanine + Hydrogen selenide. L-Selenocysteine + Reduced acceptor <=> Hydrogen selenide + L-Alanine + Acceptor (R03599, EC 4.4.1.16). Catalysed by cysteine desulfurase / selenocysteine lyase: QQG91_07025.
  Selenate => Adenylyl selenate. ATP + Selenate <=> Diphosphate + Adenylyl selenate (R04929, EC 2.7.7.4). Catalysed by bifunctional enzyme CysN/CysC: cysN (QQG91_02980); sulfate adenylyltransferase subunit 2: cysD (QQG91_02985).
  L-Selenocystathionine => Selenohomocysteine. L-Selenocystathionine + H2O <=> Selenohomocysteine + Ammonia + Pyruvate (R04941, EC 4.4.1.13). Catalysed by cysteine-S-conjugate beta-lyase: QQG91_00855.
  Selenohomocysteine => L-Selenomethionine. Selenohomocysteine + 5-Methyltetrahydropteroyltri-L-glutamate <=> L-Selenomethionine + Tetrahydropteroyltri-L-glutamate (R09365, EC 2.1.1.13). Catalysed by 5-methyltetrahydrofolate--homocysteine methyltransferase: bmt (QQG91_05825), QQG91_06110.
  L-Selenomethionine => Selenomethionyl-tRNA(Met). ATP + L-Selenomethionine + tRNA(Met) <=> AMP + Diphosphate + Selenomethionyl-tRNA(Met) (R04773, EC 6.1.1.10). Catalysed by methionyl-tRNA synthetase: metG (QQG91_03355).
  Selenite => Hydrogen selenide. Hydrogen selenide + 3 NADP+ + 3 H2O <=> Selenite + 3 NADPH + 5 H+ (R03596, EC 1.8.1.9). Catalysed by thioredoxin reductase (NADPH): trxB (QQG91_11915).
  Methylselenic acid => Methaneselenol. 2 NADPH + 2 H+ + Methylselenic acid <=> 2 NADP+ + 2 H2O + Methaneselenol (R09372, EC 1.8.1.9). Catalysed by thioredoxin reductase (NADPH): trxB.
